Sulfur cycle - Flavobacterium arcticum
KEGG pathway fat01320
Organism: Flavobacterium arcticum (Prokaryotes > Bacteria > Bacteroidota > Flavobacterium)
Derived from the reference map by orthology, which does not show that the pathway is active here.
Class: Pathway map

[Assimilatory sulfate reduction, sulfate => H2S (module M00176, partly present)]
(1) Sulfate => Adenylyl sulfate. ATP + Sulfate <=> Diphosphate + Adenylyl sulfate (R00529, EC 2.7.7.4). Catalysed by sulfate adenylyltransferase subunit 1: DVK85_02535; sulfate adenylyltransferase subunit 2: DVK85_02540.
(2) Adenylyl sulfate => 3'-Phosphoadenylyl sulfate. ATP + Adenylyl sulfate <=> ADP + 3'-Phosphoadenylyl sulfate (R00509, EC 2.7.1.25). Catalysed by adenylylsulfate kinase: cysC (DVK85_02545).
(3) 3'-Phosphoadenylyl sulfate => Sulfite. Thioredoxin + 3'-Phosphoadenylyl sulfate <=> Thioredoxin disulfide + Sulfite + Adenosine 3',5'-bisphosphate (R02021, EC 1.8.4.8). Catalysed by phosphoadenosine phosphosulfate reductase: DVK85_02610.
(4) Sulfite => Hydrogen sulfide. Reaction R00858 or R00859. No gene is listed for this step.

[Other genes on the map]
* DVK85_09895: DoxX family membrane protein [K05908; EC 1.8.5.2]
